HOT1A3_DRAM_genome_annotated_KO_2023_05_03_10_00_30_gapfill_model_SEED_model (wosnat/HOT1A3-model): Peptidoglycan biosynthesis
Organism: an organism or community that the file does not name
7 reactions and 6 genes.
The model file names no subsystems; reactions are grouped by the subsystem or pathway that their identifiers have in BiGG, VMH, KEGG or MetaCyc, so a group may be only a fragment of its pathway.

1. UDP-N-acetylmuramoyl-L-alanyl-D-glutamyl-L-lysine:alanyl-D-alanine, EC 6.3.2.10
   ATP + Ala-Ala + UDP-N-acetylmuramoyl-L-alanyl-gamma-D-glutamyl-L-lysine => ADP + Phosphate + H+ + UDPMurAc(oyl-L-Ala-D-gamma-Glu-L-Lys-D-Ala-D-Ala)  (cytosol_0)
   Genes: ACZ81_RS14785

2. UDPMurAcoyl L Ala D gamma Glu L Lys D Ala D Ala undecaprenyl phosphate phospho N acetylmuramoyl pentapeptide transferase, EC 2.7.8.13
   Undecaprenylphosphate + UDPMurAc(oyl-L-Ala-D-gamma-Glu-L-Lys-D-Ala-D-Ala) <=> UMP + MurAc(oyl-L-Ala-D-gamma-Glu-L-Lys-D-Ala-D-Ala)-diphospho- undecaprenol  (cytosol_0)
   Genes: ACZ81_RS14780

3. UDP N acetylmuramoyl L alanyl gamma D glutamyl meso 2 6 diaminopimeloyl D alanyl D alanine undecaprenyl phosphate phospho N acetylmuramoyl pentapeptide transferase, EC 2.7.8.13
   Undecaprenylphosphate + UDP-N-acetylmuramoyl-L-alanyl-D-glutamyl-6-carboxy-L-lysyl-D-alanyl- D-alanine <=> UMP + Undecaprenyl-diphospho-N-acetylmuramoyl-L-alanyl-D-glutamyl-meso-2-6-diaminopimeloyl-D-alanyl-D-alanine  (cytosol_0)
   Genes: ACZ81_RS14780

4. UDP N acetyl D glucosamine undecaprenyl diphospho N acetylmuramoyl L alanyl gamma D glutamyl meso 2 6 diaminopimeloyl D alanyl D alanine 4 beta N acetylglucosaminlytransferase, EC 2.4.1.227
   UDP-N-acetylglucosamine + Undecaprenyl-diphospho-N-acetylmuramoyl-L-alanyl-D-glutamyl-meso-2-6-diaminopimeloyl-D-alanyl-D-alanine <=> UDP + Undecaprenyl-diphospho-N-acetylmuramoyl--N-acetylglucosamine-L-ala-D-glu-meso-2-6-diaminopimeloyl-D-ala-D-ala  (cytosol_0)
   Genes: ACZ81_RS14765

5. UDP N acetyl D glucosamine N acetyl alpha D muramyloyl L Ala gamma D Glu L Lys D Ala D Ala diphosphoundecaprenol 4 beta N acetylglucosaminlytransferase, EC 2.4.1.227
   UDP-N-acetylglucosamine + MurAc(oyl-L-Ala-D-gamma-Glu-L-Lys-D-Ala-D-Ala)-diphospho- undecaprenol <=> UDP + Undecaprenyl-diphospho-N-acetylmuramoyl-(N-acetylglucosamine)-L-alanyl-gamma-D-glutamyl-L-lysyl-D-alanyl-D-alanine  (cytosol_0)
   Genes: ACZ81_RS14765

6. UDP N acetylmuramoyl L alanyl D glutamyl L lysine alanyl D alanine ligase ADP forming, EC 6.3.2.10
   ATP + Ala-Ala + UDP-N-acetylmuramoyl-L-alanyl-D-glutamyl-L-lysine => ADP + Phosphate + H+ + UDP-N-acetylmuramoyl-L-alanyl-D-glutamyl-L-lysyl-D-alanyl-D-alanine  (cytosol_0)
   Genes: ACZ81_RS14785

7. Undecaprenyl-diphosphate phosphohydrolase, EC 3.6.1.27
   H2O + Bactoprenyl diphosphate => Phosphate + 2 H+ + Undecaprenylphosphate  (cytosol_0)
   Genes: ACZ81_RS03085 or ACZ81_RS00860 or ACZ81_RS03305

Genes: ACZ81_RS14765, ACZ81_RS14780, ACZ81_RS14785, ACZ81_RS03085, ACZ81_RS00860, ACZ81_RS03305